AGORA2 Escherichia coli KTE210: Cell wall biosynthesis
Organism: Escherichia coli KTE210
39 reactions and 39 genes.

1. R07384
   CMP + 2 H+ + Plasmenylethanolamine <=> 1-Alkenyl-2-acylglycerol + CDP-ethanolamine(1-)  (cytosol)
   Genes: WP_000964131.1 or A15U_RS19705

2. Ethanolamine ammonia-lyase, EC 4.3.1.7
   Ethanolamine => Acetaldehyde + Ammonium  (cytosol)
   Genes: (A15U_RS07980 or WP_000769961.1) or (WP_000372374.1 or A15U_RS07985) or (WP_000423750.1 or A15U_RS14085)

3. Ethanolamine phosphorylase, EC 4.99.1.-
   Ethanolamine + phosphate => (2-Aminoethyl)phosphonate + Hydrogen peroxide  (cytosol)
   Genes: A15U_RS03545

4. glucosamine-1-phosphate N-acetyltransferase, EC 2.3.1.157
   Acetyl-CoA + D-Glucosamine 1-phosphate => N-Acetyl-D-glucosamine 1-phosphate + CoA + H+  (cytosol)
   Genes: 1181756.3.4421_5_4.peg

5. glutamine synthetase (uaaAgld), EC 6.3.1.2
   ATP + Ammonium + Undecaprenyl-diphospho-N-acetylmuramoyl-(N-acetylglucosamine)-L-alanyl-D-glutamyl-L-lysyl-D-alanyl-D-alanine => ADP + H+ + phosphate + Undecaprenyl-diphospho-N-acetylmuramoyl-(N-acetylglucosamine)-L-alanyl-D-glutaminyl-L-lysyl-D-alanyl-D-alanine  (cytosol)
   Genes: A15U_RS00600

6. 3-hydroxybutyryl-CoA dehydrogenase, EC 1.1.1.157
   3-hydroxyadipyl-CoA + NAD+ => 2 H+ + NADH + 3-Oxoadipyl-CoA  (cytosol)

7. Hexadecanoyl(palmitoyl)-glycerol-3-phosphate O-acyltransferase
   Glycerol 3-phosphate + fa6coa,Iso-C16:0 CoA Isohexadecanoyl-CoA <=> 1-hexadecanoyl-sn-glycerol 3-phosphate + CoA  (cytosol)
   Genes: (A15U_RS21785 or WP_001272796.1) or (A15U_RS04965 and A15U_RS14290)

8. phosphoglucosamine mutase, EC 5.4.2.10
   D-Glucosamine 1-phosphate <=> D-Glucosamine 6-phosphate  (cytosol)
   Genes: 1181756.3.3740_3.peg

9. Stearoyl-glycerol-3-phosphate O-acyltransferase
   Glycerol 3-phosphate + Stearoyl-CoA (n-C18:0CoA) => 1-octadecanoyl-sn-glycerol 3-phosphate + CoA  (cytosol)
   Genes: (WP_001272796.1 or A15U_RS21785) or (A15U_RS14290 and A15U_RS04965)

10. Tetradecanoyl-CoA(myristoyl)-glycerol-3-phosphate O-acyltransferase
   Glycerol 3-phosphate + Tetradecanoyl-CoA (n-C14:0CoA) <=> 1-tetradecanoyl-sn-glycerol 3-phosphate + CoA  (cytosol)
   Genes: (WP_001272796.1 or A15U_RS21785) or (A15U_RS14290 and A15U_RS04965)

11. dTDP-4-amino-4,6-dideoxy-D-glucose transaminase, EC 2.6.1.59
   dTDP-4-dehydro-6-deoxy-alpha-D-glucose(2-) + L-glutamate => 2-Oxoglutarate + dTDP-4-amino-4,6-dideoxy-D-galactose  (cytosol)
   Genes: A15U_RS00990

12. dTDP-4-amino-4,6-dideoxy-D-glucose acetyltransferase, EC 2.3.1.210
   Acetyl-CoA + dTDP-4-amino-4,6-dideoxy-D-galactose => CoA + dTDP-4-acetamido-4,6-dideoxy-D-galactose + H+  (cytosol)
   Genes: A15U_RS00995

13. DTDP-4-Dehydrorhamnose 3, 5-Epimerase, EC 5.1.3.13
   dTDP-4-dehydro-6-deoxy-alpha-D-glucose(2-) => dTDP-4-dehydro-6-deoxy-L-mannose(2-)  (cytosol)
   Genes: WP_001542972.1 or A15U_RS10050

14. myristoyl-lipoteichoic acid synthesis (n=24), linked, N-acetylglucosamine substituted, EC 2.7.8.-
   Myristoyllipoteichoic acid (n=24), linked, unsubstituted + 24 UDP-N-acetyl-alpha-D-glucosamine(2-) <=> 24 H+ + Myristoyllipoteichoic acid (n=24), linked, N-acetyl-D-glucosamine + 24 UDP  (cytosol)
   Genes: A15U_RS01025

15. palmitoyl-lipoteichoic acid synthesis (n=24), linked, N-acetylglucosamine substituted, EC 2.7.8.-
   Palmitoyllipoteichoic acid (n=24), linked, unsubstituted + 24 UDP-N-acetyl-alpha-D-glucosamine(2-) <=> 24 H+ + Palmitoyllipoteichoic acid (n=24), linked, N-acetyl-D-glucosamine + 24 UDP  (cytosol)
   Genes: A15U_RS01025

16. stearoyl-lipoteichoic acid synthesis (n=24), linked, N-acetylglucosamine substituted, EC 2.7.8.-
   Stearoyllipoteichoic acid (n=24), linked, unsubstituted + 24 UDP-N-acetyl-alpha-D-glucosamine(2-) <=> 24 H+ + Stearoyllipoteichoic acid (n=24), linked, N-acetyl-D-glucosamine + 24 UDP  (cytosol)
   Genes: A15U_RS01025

17. anteisopentadecanoyl-lipoteichoic acid synthesis (n=24), linked, N-acetylglucosamine substituted, EC 2.7.8.-
   Anteisopentadecanoyllipoteichoic acid (n=24), linked, unsubstituted + 24 UDP-N-acetyl-alpha-D-glucosamine(2-) <=> Anteisopentadecanoyllipoteichoic acid (n=24), linked, N-acetyl-D-glucosamine + 24 H+ + 24 UDP  (cytosol)
   Genes: A15U_RS01025

18. anteisoheptadecanoyl-lipoteichoic acid synthesis (n=24), linked, N-acetylglucosamine substituted, EC 2.7.8.-
   Anteisoheptadecanoyllipoteichoic acid (n=24), linked, unsubstituted + 24 UDP-N-acetyl-alpha-D-glucosamine(2-) <=> Anteisoheptadecanoyllipoteichoic acid (n=24), linked, N-acetyl-D-glucosamine + 24 H+ + 24 UDP  (cytosol)
   Genes: A15U_RS01025

19. isotetradecanoyl-lipoteichoic acid synthesis (n=24), linked, N-acetylglucosamine substituted, EC 2.7.8.-
   Isotetradecanoyllipoteichoic acid (n=24), linked, unsubstituted + 24 UDP-N-acetyl-alpha-D-glucosamine(2-) <=> 24 H+ + Isotetradecanoyllipoteichoic acid (n=24), linked, N-acetyl-D-glucosamine + 24 UDP  (cytosol)
   Genes: A15U_RS01025

20. isopentadecanoyl-lipoteichoic acid synthesis (n=24), linked, N-acetylglucosamine substituted, EC 2.7.8.-
   Isopentadecanoyllipoteichoic acid (n=24), linked, unsubstituted + 24 UDP-N-acetyl-alpha-D-glucosamine(2-) <=> 24 H+ + Isopentadecanoyllipoteichoic acid (n=24), linked, N-acetyl-D-glucosamine + 24 UDP  (cytosol)
   Genes: A15U_RS01025

21. isohexadecanoyl-lipoteichoic acid synthesis (n=24), linked, N-acetylglucosamine substituted, EC 2.7.8.-
   Isohexadecanoyllipoteichoic acid (n=24), linked, unsubstituted + 24 UDP-N-acetyl-alpha-D-glucosamine(2-) <=> 24 H+ + Isohexadecanoyllipoteichoic acid (n=24), linked, N-acetyl-D-glucosamine + 24 UDP  (cytosol)
   Genes: A15U_RS01025

22. isoheptadecanoyl-lipoteichoic acid synthesis (n=24), linked, N-acetylglucosamine substituted, EC 2.7.8.-
   Isoheptadecanoyllipoteichoic acid (n=24), linked, unsubstituted + 24 UDP-N-acetyl-alpha-D-glucosamine(2-) <=> 24 H+ + Isoheptadecanoyllipoteichoic acid (n=24), linked, N-acetyl-D-glucosamine + 24 UDP  (cytosol)
   Genes: A15U_RS01025

23. UDP-N-acetylenolpyruvoylglucosamine reductase, EC 1.1.1.158
   H+ + NADPH + UDP-N-acetyl-3-O-(1-carboxyvinyl)-D-glucosamine => NADP+ + UDP-N-acetylmuramate  (cytosol)
   Genes: WP_001016693.1 or A15U_RS22145

24. UDP-N-acetylmuramoyl-L-alanine synthetase, EC 6.3.2.8
   L-alanine + ATP + UDP-N-acetylmuramate => ADP + H+ + phosphate + UDP-N-acetylmuramoyl-L-alanine  (cytosol)
   Genes: A15U_RS19685 or (WP_001542766.1 or WP_000919231.1)

25. UDP-N-acetylmuramoyl-L-alanyl-D-glutamate synthetase, EC 6.3.2.9
   ATP + D-Glutamate + UDP-N-acetylmuramoyl-L-alanine => ADP + H+ + phosphate + UDP-N-acetylmuramoyl-L-alanyl-D-glutamate  (cytosol)
   Genes: A15U_RS19700

26. UDP-N-acetylmuramoyl-L-alanyl-D-glutamate:L-lysine ligase
   ATP + L-lysine + UDP-N-acetylmuramoyl-L-alanyl-D-glutamate <=> ADP + H+ + phosphate + UDP-N-acetylmuramoyl-L-alanyl-alpha-D-glutamyl-L-lysine  (cytosol)
   Genes: A15U_RS05790 or WP_000192748.1

27. UDP-N-acetylmuramoyl-L-alanyl-D-glutamyl-meso-2,6-diaminopimelate synthetase, EC 6.3.2.13
   meso-2,6-Diaminoheptanedioate + ATP + UDP-N-acetylmuramoyl-L-alanyl-D-glutamate => ADP + H+ + phosphate + UDP-N-acetylmuramoyl-L-alanyl-D-gamma-glutamyl-meso-2,6-diaminopimelate  (cytosol)
   Genes: A15U_RS19715

28. UDP-N-acetylmuramoyl-L-alanyl-D-glutamyl-meso-2,6-diaminopimeloyl-D-alanyl-D-alanine synthetase, EC 6.3.2.15
   D-Alanyl-D-alanine + ATP + UDP-N-acetylmuramoyl-L-alanyl-D-gamma-glutamyl-meso-2,6-diaminopimelate => ADP + H+ + phosphate + UDP-N-acetylmuramoyl-L-alanyl-D-glutamyl-meso-2,6-diaminopimeloyl-D-alanyl-D-alanine  (cytosol)

29. phospho-N-acetylmuramoyl-pentapeptide-transferase (meso-2,6-diaminopimelate), EC 2.7.8.13
   Undecaprenyl phosphate + UDP-N-acetylmuramoyl-L-alanyl-D-glutamyl-meso-2,6-diaminopimeloyl-D-alanyl-D-alanine => Undecaprenyl-diphospho-N-acetylmuramoyl-L-alanyl-D-glutamyl-meso-2,6-diaminopimeloyl-D-alanyl-D-alanine + UMP  (cytosol)
   Genes: A15U_RS19705 or WP_000964131.1

30. UDP-N-acetylglucosamine-N-acetylmuramyl-(pentapeptide)pyrophosphoryl-undecaprenol N-acetylglucosamine transferase, EC 2.4.1.227
   UDP-N-acetyl-alpha-D-glucosamine(2-) + Undecaprenyl-diphospho-N-acetylmuramoyl-L-alanyl-D-glutamyl-meso-2,6-diaminopimeloyl-D-alanyl-D-alanine => H+ + Undecaprenyl-diphospho-N-acetylmuramoyl-(N-acetylglucosamine)-L-ala-D-glu-meso-2,6-diaminopimeloyl-D-ala-D-ala + UDP  (cytosol)
   Genes: WP_000016559.1 or A15U_RS19690

31. glutamine synthetase (uaagmda), EC 6.3.1.2
   ATP + Ammonium + Undecaprenyl-diphospho-N-acetylmuramoyl-(N-acetylglucosamine)-L-ala-D-glu-meso-2,6-diaminopimeloyl-D-ala-D-ala => ADP + H+ + phosphate + Undecaprenyl-diphospho-N-acetylmuramoyl-(N-acetylglucosamine)-L-alanyl-D-glutaminyl-meso-2,6-diaminopimeloyl-D-alanyl-D-alanine  (cytosol)
   Genes: A15U_RS00600

32. Peptidoglycan subunit synthesis
   Peptidoglycan polymer (n-1 subunits) + H+ + Undecaprenyl-diphospho-N-acetylmuramoyl-(N-acetylglucosamine)-L-ala-D-glu-meso-2,6-diaminopimeloyl-D-ala-D-ala => Peptidoglycan polymer (n subunits) + CO2 + Undecaprenyl diphosphate  (cytosol)
   Genes: A15U_RS03435 or A15U_RS19405

33. undecaprenyl-diphosphatase, EC 3.6.1.27
   H2O + Undecaprenyl diphosphate => H+ + phosphate + Undecaprenyl phosphate  (cytosol)
   Genes: WP_000892317.1 or A15U_RS04975 or WP_001305111.1

34. UDP-N-acetylglucosamine:undecaprenylphosphate N-acetylglucosamine -1-phosphate transferase, EC 2.7.8.33
   UDP-N-acetyl-alpha-D-glucosamine(2-) + Undecaprenyl phosphate => UMP + Undecaprenyl diphospho N-acetyl-glucosamine  (cytosol)
   Genes: A15U_RS01025

35. phospho-N-acetylmuramoyl-pentapeptide-transferase (gamma-glutamate), EC 2.7.8.13
   UDP-N-acetylmuramoyl-L-alanyl-gamma-D-glutamyl-L-lysyl-D-alanyl-D-alanine + Undecaprenyl phosphate => Undecaprenyl-diphospho-N-acetylmuramoyl-L-alanyl-gamma-D-glutamyl-L-lysyl-D-alanyl-D-alanine + UMP  (cytosol)
   Genes: A15U_RS19705 or WP_000964131.1

36. UDP-N-acetylglucosamine-N-acetylmuramyl-(pentapeptide)pyrophosphoryl-undecaprenol N-acetylglucosamine transferase, EC 2.4.1.227
   Undecaprenyl-diphospho-N-acetylmuramoyl-L-alanyl-gamma-D-glutamyl-L-lysyl-D-alanyl-D-alanine + UDP-N-acetyl-alpha-D-glucosamine(2-) => H+ + Undecaprenyl-diphospho-N-acetylmuramoyl-(N-acetylglucosamine)-L-alanyl-gamma-D-glutamyl-L-lysyl-D-alanyl-D-alanine + UDP  (cytosol)
   Genes: WP_000016559.1 or A15U_RS19690

37. glutamine synthetase (uaaGgla), EC 6.3.1.2
   ATP + Ammonium + Undecaprenyl-diphospho-N-acetylmuramoyl-(N-acetylglucosamine)-L-alanyl-gamma-D-glutamyl-L-lysyl-D-alanyl-D-alanine => ADP + H+ + phosphate + Undecaprenyl-diphospho-N-acetylmuramoyl-(N-acetylglucosamine)-L-alanyl-D-isoglutaminyl-L-lysyl-D-alanyl-D-alanine  (cytosol)
   Genes: A15U_RS00600

38. Undecaprenyl diphosphate synthase, EC 2.5.1.31
   Farnesyl diphosphate + 8 Isopentenyl diphosphate => 8 Diphosphate + Undecaprenyl diphosphate  (cytosol)
   Genes: A15U_RS19290

39. URFGTT, EC 2.1.1.-
   2-Octaprenyl-6-methoxy-1,4-benzoquinone + S-Adenosyl-L-methionine => 2-Octaprenyl-3-methyl-6-methoxy-1,4-benzoquinone + S-Adenosyl-L-homocysteine + H+  (cytosol)
   Genes: 1181756.3.4513_13.peg